Methionine and cysteine metabolism in Helicobacter pylori India7
Subsystem of AGORA2 Helicobacter pylori India7, a genome-scale metabolic model of Helicobacter pylori India7, version 2.01. It holds 14 reactions and 13 genes.
Reactions are grouped by the subsystem they have in other AGORA2 strains.

1. 3-Mercaptopyruvate Sulfurtransferase (MCPST), EC 2.8.1.2
   hydrogen cyanide + 3-mercaptopyruvate -> proton + Pyruvate + thiocyanate  (cytoplasm)
   Genes: WP_000376780.1 or HPIN_RS06975 or WP_001155656.1

2. L-methionine-S-oxide reductase, reversible (METSOXR1r), EC 1.8.4.13, 1.8.4.14
   L-Methionine Sulfoxide + Reduced thioredoxin <-> Water + L-methionine + Oxidized thioredoxin  (cytoplasm)
   Genes: HPIN_RS00985

3. Methionine Adenosyltransferase (METAT), EC 2.5.1.6
   ATP + Water + L-methionine -> S-Adenosyl-L-methionine + hydrogenphosphate + Diphosphate  (cytoplasm)
   Genes: HPIN_RS05720

4. S-adenosyl-L-methionine:S-adenosyl-L-methionine 3-amino-3-carboxypropyltransferase (AMTH3A3CPT)
   3 S-Adenosyl-L-methionine <-> 3 5-Methylthioadenosine + 4 proton + Nicotianamine  (cytoplasm)
   Genes: WP_014536049.1

5. 5-MethyltetrahydrofolateL-homocysteine S-methyltransferase (METSr), EC 2.1.1.13
   5-Methyltetrahydrofolate + L-homocysteine <-> proton + L-methionine + 5,6,7,8-Tetrahydrofolate  (cytoplasm)
   Genes: WP_000852739.1

6. cysteine synthase (Thiosulfate) (CYSS3r), EC 2.5.1.47
   O-Acetyl-L-serine + Reduced thioredoxin + thiosulfate(2-) <-> Acetate + L-cysteine + proton + Sulfite + Oxidized thioredoxin  (cytoplasm)
   Genes: WP_014536049.1

7. Cysteine Desulfhydrase (CYSDS), EC 4.4.1.1
   L-cysteine + Water -> Hydrogen sulfide + Ammonium + Pyruvate  (cytoplasm)
   Genes: HPIN_RS00535 or WP_001242833.1

8. cysteine synthase (CYSS), EC 2.5.1.47
   O-Acetyl-L-serine + Hydrogen sulfide -> Acetate + L-cysteine + proton  (cytoplasm)
   Genes: 907238.3.105_8.peg

9. 3-Mercaptopyruvate:Cyanide Sulfurtransferase (HMR_6515), EC 2.8.1.2
   3-mercaptopyruvate + Sulfite -> Pyruvate + thiosulfate(2-)  (cytoplasm)
   Genes: HPIN_RS06975 or WP_000376780.1 or WP_001155656.1

10. S-ribosylhomocysteine cleavage enzyme (RHCCE), EC 4.4.1.21
   S-Ribosyl-L-homocysteine -> 4,5-dihydroxy-2,3-pentanedione + L-homocysteine  (cytoplasm)
   Genes: HPIN_RS00530

11. Cystathionine Beta-Synthase (CYSTS), EC 4.2.1.22
   L-homocysteine + L-serine -> L-cystathionine + Water  (cytoplasm)
   Genes: 907238.3.105_8.peg

12. Cystathionine G-Lyase (CYSTGL), EC 4.4.1.1
   L-cystathionine + Water -> 2-Oxobutanoate + L-cysteine + Ammonium  (cytoplasm)
   Genes: HPIN_RS00535

13. Serine acetyltransferase (EC 2.3.1.30) (SERATi)
   Acetyl-CoA + L-serine -> O-Acetyl-L-serine + Coenzyme A  (cytoplasm)
   Genes: 907238.3.1267_1.peg

14. L-Serine Ammonia-Lyase Ec:4.3.1.17 (r0060)
   L-serine -> Ammonium + Pyruvate  (cytoplasm)
   Genes: HPIN_RS00650 and HPIN_RS00650

Genes: WP_014536049.1, HPIN_RS00535, WP_001242833.1, 907238.3.105_8.peg, HPIN_RS06975, WP_000376780.1, WP_001155656.1, HPIN_RS05720, HPIN_RS00985, WP_000852739.1, HPIN_RS00530, 907238.3.1267_1.peg, HPIN_RS00650